One subsystem of Clostridium acetobutylicum ATCC 824 SEED model (ModelSEED/ProjectNotebooks), a genome-scale metabolic model of Clostridium acetobutylicum ATCC 824: 8 reactions and 5 genes.

- 3 H2O + GTP => PPi + Formate + H+ + 2,5-Diamino-6-(5'-phosphoribosylamino)-4-pyrimidineone in the cytosol. GTP 7,8-8,9-dihydrolase (pyrophosphate-forming) (EC 3.5.4.25), encoded by peg.759.
- H2O + H+ + 2,5-Diamino-6-(5'-phosphoribosylamino)-4-pyrimidineone => NH3 + 5-Amino-6--5-phosphoribosylaminouracil in the cytosol. 2,5-Diamino-6-hydroxy-4-(5-phosphoribosylamino)-pyrimidine (EC 3.5.4.26), encoded by peg.757.
- NADP + 5-Amino-6--5-phosphoribitylaminouracil <=> NADPH + H+ + 5-Amino-6--5-phosphoribosylaminouracil in the cytosol. 5-amino-6-(5-phosphoribitylamino)uracil:NADP+ 1'-oxidoreductase (EC 1.1.1.193), encoded by peg.757.
- D-Ribulose5-phosphate => Formate + H+ + 3-4-dihydroxy-2-butanone4-phosphate in the cytosol. 3,4-Dihydroxy-2-butanone 4-phosphate synthase (EC 4.1.99.12), encoded by peg.759.
- 4--1-D-Ribitylamino-5-aminouracil + 3-4-dihydroxy-2-butanone4-phosphate <=> 2 H2O + Phosphate + H+ + 6-7-Dimethyl-8--1-D-ribityllumazine in the cytosol. 6,7-Dimethyl-8-(1-D-ribityl)lumazine:6,7-dimethyl-8-(1-D-ribityl) (EC 2.5.1.9), encoded by peg.760.
- 2 6-7-Dimethyl-8--1-D-ribityllumazine => Riboflavin + 4--1-D-Ribitylamino-5-aminouracil in the cytosol. 6,7-Dimethyl-8-(1-D-ribityl)lumazine:6,7-dimethyl-8-(1-D-ribityl) (EC 2.5.1.9), encoded by peg.758.
- ATP + Riboflavin <=> ADP + FMN in the cytosol. ATP:riboflavin 5'-phosphotransferase (EC 2.7.1.26), encoded by peg.1960.
- ATP + FMN => PPi + FAD in the cytosol. ATP:FMN adenylyltransferase (EC 2.7.7.2), encoded by peg.1960.

Subsystem: Riboflavin, FMN and FAD metabolism